Bacterial secretion system - Rhodopseudomonas palustris BisB5
KEGG pathway rpd03070
Organism: Rhodopseudomonas palustris BisB5 (Prokaryotes > Bacteria > Alphaproteobacteria > Rhodopseudomonas)
Genes are placed on KEGG's reference pathway by orthology. The organism may not use every step.
Class: Environmental Information Processing > Membrane transport

[Genes]
* RPD_0299: protein translocase subunit secA [K03070; EC 7.4.2.8]
* RPD_0422: preprotein translocase subunit SecB [K03071]
* RPD_2777: preprotein translocase subunit SecD [K03072]
* RPD_3203: preprotein translocase subunit SecE [K03073]
* RPD_2776: preprotein translocase subunit SecF [K03074]
* RPD_2825: preprotein translocase subunit SecG [K03075]
* RPD_3164: preprotein translocase subunit SecY [K03076]
* RPD_0510: signal recognition particle subunit FFH/SRP54 (srp54) [K03106; EC 3.6.5.4]
* RPD_0517: fused signal recognition particle receptor [K03110]
* RPD_2790: sec-independent protein translocase protein TatA [K03116]
* RPD_2789: sec-independent protein translocase protein TatB [K03117]
* RPD_2788: sec-independent protein translocase protein TatC [K03118]
* RPD_3940: Type IV secretory pathway VirD4 components-like [K03205; EC 7.4.2.8]
* RPD_2778: preprotein translocase subunit YajC [K03210]
* RPD_0069: YidC/Oxa1 family membrane protein insertase [K03217]
* RPD_1907: Type I secretion outer membrane protein, TolC [K12340]
* RPD_2577: Type I secretion outer membrane protein, TolC [K12340]
